One subsystem of 1496.2549.PATRIC.KEGGprot.bhi (csbl/cdifficile_diet_interactions), a genome-scale metabolic model of an organism or community that the file does not name: 59 reactions and 56 genes.
The model file names no subsystems; reactions are grouped by the subsystem or pathway that their identifiers have in BiGG, VMH, KEGG or MetaCyc, so a group may be only a fragment of its pathway.
Gene identifiers with a prefix, such as cdc:CD196_2377, appear to be sequence matches in KEGG and can belong to other species.

1. 5'-Nucleotidase (Dcmp), EC 3.1.3.-, 3.1.3.5
   dCMP + H2O → Phosphate + Deoxycytidine  (cytosol)
   Genes: cdc:CD196_2377 or caqu:CAQU_08040 or tco:Theco_1499 or cck:Ccar_23420

2. Deoxycytidine aminohydrolase, EC 3.5.4.14, 3.5.4.5
   Deoxycytidine + H2O + H+ ⇌ Deoxyuridine + NH3  (cytosol)
   Genes: cdf:CD630_24380 or cdc:CD196_0730

3. deoxyuridine:orthophosphate 2-deoxy-D-ribosyltransferase, EC 2.4.2.1, 2.4.2.23, 2.4.2.3
   Phosphate + Deoxyuridine ⇌ Uracil + deoxyribose-1-phosphate  (cytosol)
   Genes: cdc:CD196_1085 or cdc:CD196_1084 or ols:Olsu_1422

4. UMP diphosphorylase, EC 2.4.2.9
   Uracil + PRPP → PPi + H+ + UMP  (cytosol)
   Genes: cdf:CD630_25950 or cdf:CD630_34790

5. Rxnqt-4150, EC 3.1.3.5
   UMP + H2O → Phosphate + Uridine  (cytosol)
   Genes: cdc:CD196_2377 or caqu:CAQU_08040 or tco:Theco_1499 or cck:Ccar_23420

6. Cytidine Deaminase, EC 3.5.4.5
   Cytidine + H2O + H+ ⇌ Uridine + NH3  (cytosol)
   Genes: cdf:CD630_24380 or cdc:CD196_0730

7. ITP:uridine 5'-phosphotransferase, EC 2.7.1.48
   ITP + Uridine ⇌ H+ + IDP + UMP  (cytosol)
   Genes: cdc:CD196_0498 or ial:IALB_0134

8. ITP:cytidine 5'-phosphotransferase, EC 2.7.1.48
   ITP + Cytidine ⇌ CMP + H+ + IDP  (cytosol)
   Genes: cdc:CD196_0498 or ial:IALB_0134

9. Ump Kinase, EC 2.7.4.14, 2.7.4.22, 2.7.4.4
   ATP + H+ + UMP ⇌ ADP + UDP  (cytosol)
   Genes: cdf:CD630_21380 or cdc:CD196_1736

10. dUTP:uridine 5'-phosphotransferase, EC 2.7.1.48
   dUTP + Uridine ⇌ dUDP + H+ + UMP  (cytosol)
   Genes: cdc:CD196_0498 or ial:IALB_0134

11. dGTP:uridine 5'-phosphotransferase, EC 2.7.1.48
   dGTP + Uridine ⇌ dGDP + H+ + UMP  (cytosol)
   Genes: cdc:CD196_0498 or ial:IALB_0134

12. GTP:uridine 5'-phosphotransferase, EC 2.7.1.48
   GTP + Uridine ⇌ GDP + H+ + UMP  (cytosol)
   Genes: cdc:CD196_0498 or ial:IALB_0134

13. UTP:uridine 5'-phosphotransferase, EC 2.7.1.48
   UTP + Uridine ⇌ UDP + H+ + UMP  (cytosol)
   Genes: cdc:CD196_0498 or ial:IALB_0134

14. dCTP:uridine 5'-phosphotransferase, EC 2.7.1.48
   Uridine + dCTP ⇌ H+ + UMP + dCDP  (cytosol)
   Genes: cdc:CD196_0498 or ial:IALB_0134

15. dTTP:uridine 5'-phosphotransferase, EC 2.7.1.48
   Uridine + TTP ⇌ H+ + UMP + dTDP  (cytosol)
   Genes: cdc:CD196_0498 or ial:IALB_0134

16. ATP:uridine 5'-phosphotransferase, EC 2.7.1.48
   ATP + Uridine ⇌ ADP + H+ + UMP  (cytosol)
   Genes: cdc:CD196_0498 or ial:IALB_0134

17. dATP:uridine 5'-phosphotransferase, EC 2.7.1.48
   dATP + Uridine ⇌ H+ + UMP + dADP  (cytosol)
   Genes: cdc:CD196_0498 or ial:IALB_0134

18. dATP:cytidine 5'-phosphotransferase, EC 2.7.1.48
   dATP + Cytidine ⇌ dADP + CMP + H+  (cytosol)
   Genes: cdc:CD196_0498 or ial:IALB_0134

19. dTTP:cytidine 5'-phosphotransferase, EC 2.7.1.48
   TTP + Cytidine ⇌ dTDP + CMP + H+  (cytosol)
   Genes: cdc:CD196_0498 or ial:IALB_0134

20. Thymidylate Kinase, EC 2.7.4.12, 2.7.4.13, 2.7.4.9
   ATP + H+ + dTMP ⇌ ADP + dTDP  (cytosol)
   Genes: cdf:CD630_35500

21. dCTP:cytidine 5'-phosphotransferase, EC 2.7.1.48
   dCTP + Cytidine ⇌ dCDP + CMP + H+  (cytosol)
   Genes: cdc:CD196_0498 or ial:IALB_0134

22. Cytidylate Kinase, EC 2.7.4.14, 2.7.4.25
   ATP + H+ + dCMP ⇌ ADP + dCDP  (cytosol)
   Genes: cdc:CD196_1736

23. dGTP:cytidine 5'-phosphotransferase, EC 2.7.1.48
   dGTP + Cytidine ⇌ CMP + H+ + dGDP  (cytosol)
   Genes: cdc:CD196_0498 or ial:IALB_0134

24. dUTP:cytidine 5'-phosphotransferase, EC 2.7.1.48
   dUTP + Cytidine ⇌ CMP + H+ + dUDP  (cytosol)
   Genes: cdc:CD196_0498 or ial:IALB_0134

25. Uridine:Phosphate Alpha-D-Ribosyltransferase, EC 2.4.2.2, 2.4.2.3
   Phosphate + Uridine ⇌ Uracil + Ribose 1-phosphate  (cytosol)
   Genes: cdc:CD196_1085 or cdf:CD630_16600

26. Cytidine:orthophosphate alpha-D-ribosyltransferase, EC 2.4.2.2
   Cytosine + Ribose 1-phosphate → Phosphate + Cytidine  (cytosol)
   Genes: cdc:CD196_1085 or cdf:CD630_16600

27. UTP:cytidine 5'-phosphotransferase, EC 2.7.1.48
   UTP + Cytidine ⇌ UDP + CMP + H+  (cytosol)
   Genes: cdc:CD196_0498 or ial:IALB_0134

28. ATP:cytidine 5'-phosphotransferase, EC 2.7.1.-, 2.7.1.213, 2.7.1.48
   ATP + Cytidine ⇌ ADP + CMP + H+  (cytosol)
   Genes: cdc:CD196_0498 or ial:IALB_0134

29. GTP:cytidine 5'-phosphotransferase, EC 2.7.1.-, 2.7.1.48
   GTP + Cytidine ⇌ GDP + CMP + H+  (cytosol)
   Genes: cdc:CD196_0498 or ial:IALB_0134

30. Thymidine:Phosphate Deoxy-Alpha-D-Ribosyltransferase, EC 2.4.2.2, 2.4.2.4
   Phosphate + Thymidine ⇌ deoxyribose-1-phosphate + Thymine  (cytosol)
   Genes: cdc:CD196_1085 or cdf:CD630_16600

31. 5-Methylcytosine aminohydrolase, EC 3.5.4.1
   5-Methylcytosine + H2O + H+ ⇌ Thymine + NH3  (cytosol)
   Genes: loki:Lokiarch_40350

32. Cytidine-5'-Monophosphate Phosphohydrolase, EC 3.1.3.5, 3.1.3.91
   CMP + H2O → Phosphate + Cytidine  (cytosol)
   Genes: cdc:CD196_2377 or caqu:CAQU_08040 or tco:Theco_1499 or cck:Ccar_23420

33. OPRT, EC 2.4.2.10
   Orotidylic acid + PPi + H+ ⇌ PRPP + Orotate  (cytosol)
   Genes: cdf:CD630_01870

34. (S)-Dihydroorotate:Nad+ Oxidoreductase, EC 1.3.1.14, 1.3.3.2
   NAD + S-Dihydroorotate ⇌ NADH + H+ + Orotate  (cytosol)
   Genes: roc:HF520_15120 or tsu:Tresu_2513 or cdf:CD630_01860 or abi:Aboo_0832

35. CARBPSYN-RXN, EC 6.3.5.5
   H2O + 2 ATP + L-Glutamine + H2CO3 → Carbamoylphosphate + 2 ADP + Phosphate + L-Glutamate + 2 H+  (cytosol)
   Genes: cdf:CD630_35880 or ctc:CTC_01706 or haxi:HAALTHF_04080n or cdc:CD196_3382 or cdf:CD630_35890 or cdc:CD196_3383

36. 2',3'-Cyclic UMP 3'-nucleotidohydrolase, EC 3.1.4.16
   2',3'-Cyclic UMP + H2O ⇌ 3'-UMP + H+  (cytosol)
   Genes: psor:RSJ16_04585 or psor:RSJ16_04590 or cck:Ccar_23420

37. 3'-nucleotidase (3'-UMP), EC 3.1.3.6
   H2O + 3'-UMP → Phosphate + Uridine  (cytosol)
   Genes: psor:RSJ16_04585 or psor:RSJ16_04590 or cck:Ccar_23420

38. 2',3'-Cyclic CMP 3'-nucleotidohydrolase, EC 3.1.4.16
   2',3'-Cyclic CMP + H2O ⇌ 3'-CMP + H+  (cytosol)
   Genes: psor:RSJ16_04585 or psor:RSJ16_04590 or cck:Ccar_23420

39. 3'-nucleotidase (3'-cMP), EC 3.1.3.6
   H2O + 3'-CMP → Phosphate + Cytidine  (cytosol)
   Genes: psor:RSJ16_04585 or psor:RSJ16_04590 or cck:Ccar_23420

40. Thioredoxin Reductase (Nadph), EC 1.6.4.5, 1.8.1.9
   trdox + NADPH + H+ ⇌ trdrd + NADP  (cytosol)
   Genes: chy:CHY_0560 or cdf:CD630_23560 or cdf:CD630_21170 or mcht:MCHIJ_41150 or mkr:MKOR_10210 or pdc:CDIF630_01876

41. Dihydroorotase, EC 3.5.2.3
   N-Carbamoyl-L-aspartate + H+ ⇌ S-Dihydroorotate + H2O  (cytosol)
   Genes: cdc:CD196_3456 or ful:C4N20_09200 or cdc:CD196_1398

42. Dihydroorotate Dehydrogenase (Ambiguous), EC 1.3.3.1, 1.3.98.1
   O2 + S-Dihydroorotate → H2O2 + Orotate  (cytosol)
   Genes: cdc:CD196_1941

43. ODCase, EC 4.1.1.23
   H+ + Orotidylic acid → CO2 + UMP  (cytosol)
   Genes: cdc:CD196_3384

44. 3-Hydroxypropionate:Nadp+ Oxidoreductase, EC 1.1.1.-, 1.1.1.298
   Hydracrylic acid + NADP ⇌ 3-Oxopropanoate + NADPH + H+  (cytosol)
   Genes: ccun:CCUN_0826

45. Dihydropyrimidinase, EC 3.5.2.2
   Hydrouracil + H2O ⇌ 3-Ureidopropanoate + H+  (cytosol)
   Genes: cdc:CD196_1947 or cdf:CD630_31780

46. Beta-ureidopropionase, EC 3.5.1.6
   H2O + 2 H+ + 3-Ureidopropanoate → CO2 + NH3 + beta-Alanine  (cytosol)
   Genes: rge:RGE_10000

47. 5,6-Dihydrothymine amidohydrolase, EC 3.5.2.2
   Dihydrothymine + H2O ⇌ 3-Ureidoisobutyrate + H+  (cytosol)
   Genes: cdc:CD196_1947 or cdf:CD630_31780

48. 3-Ureidoisobutyrate amidohydrolase, EC 3.5.1.6
   H2O + 2 H+ + 3-Ureidoisobutyrate → L-3-Amino-isobutyrate + CO2 + NH3  (cytosol)
   Genes: rge:RGE_10000

49. Dutp Pyrophosphatase, EC 3.6.1.19, 3.6.1.23
   H2O + dUTP → PPi + 2 H+ + dUMP  (cytosol)
   Genes: ntr:B0W44_04475 or fat:DVK85_12320 or cst:CLOST_0588 or cdf:CD630_24030

50. 5'-Nucleotidase (Dump), EC 3.1.3.5
   dUMP + H2O → Phosphate + Deoxyuridine  (cytosol)
   Genes: cdc:CD196_2377 or caqu:CAQU_08040 or tco:Theco_1499 or cck:Ccar_23420

51. 5,10-Methylenetetrahydrofolate,Nadph:Dump C-Methyltransferase, EC 2.1.1.148
   5-10-Methylenetetrahydrofolate + dUMP + FADH2 ⇌ FAD + Tetrahydrofolate + dTMP  (cytosol)
   Genes: cdf:CD630_00540

52. 5'-nucleotidase (dTMP), EC 3.1.3.35, 3.1.3.5
   dTMP + H2O → Thymidine + Phosphate  (cytosol)
   Genes: cdc:CD196_2377 or caqu:CAQU_08040 or tco:Theco_1499 or cck:Ccar_23420

53. 5,10-Methylenetetrahydrofolate:dUMP C-methyltransferase, EC 2.1.1.45
   5-10-Methylenetetrahydrofolate + dUMP → dTMP + Dihydrofolate  (cytosol)
   Genes: cdc:CD196_0055

54. Dcmp Aminohydrolase, EC 3.5.4.12
   H2O + H+ + dCMP ⇌ NH3 + dUMP  (cytosol)
   Genes: cdf:CD630_18990 or cdf:CD630_34770

55. Cytosine aminohydrolase, EC 3.5.4.1
   Cytosine + H2O + H+ → NH3 + Uracil  (cytosol)
   Genes: loki:Lokiarch_40350

56. Cytidylate Kinase, EC 2.7.4.14, 2.7.4.25
   ATP + CMP + H+ ⇌ ADP + CDP  (cytosol)
   Genes: cdc:CD196_1736

57. P1,P4-Bis(5'-Uridyl)-Tetraphosphate Uridylohydrolase, EC 3.6.1.17
   UppppU + H2O → UTP + H+ + UMP  (cytosol)
   Genes: tth:TT_C1859

58. CTP synthase, EC 6.3.4.2
   H2O + ATP + L-Glutamine + UTP → ADP + Phosphate + L-Glutamate + CTP + 2 H+  (cytosol)
   Genes: hhm:BN341_18130

59. Utp:Ammonia Ligase (Adp-Forming), EC 6.3.4.2
   ATP + NH3 + UTP → ADP + Phosphate + CTP + 2 H+  (cytosol)
   Genes: hhm:BN341_18130

Genes: cdf:CD630_24380, cdc:CD196_0730, cdc:CD196_2377, caqu:CAQU_08040, tco:Theco_1499, cck:Ccar_23420, cdf:CD630_01870, cdf:CD630_35880, ctc:CTC_01706, haxi:HAALTHF_04080n, cdc:CD196_3382, cdf:CD630_35890, cdc:CD196_3383, psor:RSJ16_04585, psor:RSJ16_04590, chy:CHY_0560, cdf:CD630_23560, cdf:CD630_21170, mcht:MCHIJ_41150, mkr:MKOR_10210, pdc:CDIF630_01876, cdf:CD630_21380, cdc:CD196_1736, hhm:BN341_18130, cdc:CD196_0498, ial:IALB_0134, cdc:CD196_3456, ful:C4N20_09200, cdc:CD196_1398, cdc:CD196_3384, cdf:CD630_25950, cdf:CD630_34790, ccun:CCUN_0826, cdc:CD196_1947, cdf:CD630_31780, cdf:CD630_00540, ntr:B0W44_04475, fat:DVK85_12320, cst:CLOST_0588, cdf:CD630_24030, cdc:CD196_0055, loki:Lokiarch_40350, roc:HF520_15120, tsu:Tresu_2513, cdf:CD630_01860, abi:Aboo_0832, cdc:CD196_1085, cdf:CD630_16600, cdc:CD196_1084, ols:Olsu_1422, cdf:CD630_18990, cdf:CD630_34770, tth:TT_C1859, cdf:CD630_35500, cdc:CD196_1941, rge:RGE_10000

Subsystem: Pyrimidine metabolism